MetaCyc:guanosine ribonucleotides de novo biosynthesis in an organism or community that the file does not name
Subsystem of Model Exported from COBRA Toolbox (emilpaulitz/PCM), a genome-scale metabolic model of an organism or community that the file does not name. It holds 3 reactions and 1 gene.

reaction | equation | compartment | EC | gene rule | PMID
R00332: ATP:GMP phosphotransferase | Adenosine 5-triphosphate + GMP <=> Adenosine 5-diphosphate + Guanosine diphosphate + 2 H+, proton | chloroplast | 2.7.4.8 | - | -
R01130: IMP:NAD+ oxidoreductase | H2O, water + NAD+ + H+, proton + Inosine 5-Monophosphate <=> NADH + Xanthosine 5'-phosphate | chloroplast | 1.1.1.205 | - | -
R01231: xanthosine-5'-phosphate:L-glutamine amido-ligase (AMP-forming) | H2O, water + Adenosine 5-triphosphate + Glutamine + Xanthosine 5'-phosphate => Diphosphate, Pyrophosphate + Adenosine 5-monophosphate + Glutamate + 2 H+, proton + GMP | chloroplast | 6.3.5.2 | lcl_JACBKZ010000007.1_prot_KAF5946747.1_1782 | -